Lipopolysaccharide Biosynthesis / Recycling in Yersinia pestis CO92
Subsystem of KBase model GCF_000009065.1, a genome-scale metabolic model of Yersinia pestis CO92. It holds 10 reactions and 1 gene.
The model file names no subsystems; reactions are grouped by the subsystem or pathway that their identifiers have in BiGG, VMH, KEGG or MetaCyc, so a group may be only a fragment of its pathway.

- ATP + heptosyl-heptosyl-kdo2-lipidA → ADP + 4 H+ + phospho-heptosyl-heptosyl-kdo2-lipidA in the cytosol. LPS heptose kinase I (LPS core synthesis), no gene assigned.
- ADP-L-glycero-D-manno-heptose + phospho-heptosyl-heptosyl-kdo2-lipidA ⇌ ADP + heptosyl-phospho-heptosyl-heptosyl-kdo2-lipidA in the cytosol. heptosyltransferase III (LPS core synthesis), encoded by rfaQ.
- ATP + heptosyl-phospho-heptosyl-heptosyl-kdo2-lipidA → ADP + H+ + phospho-heptosyl-phospho-heptosyl-heptosyl-kdo2-lipidA in the cytosol. LPS heptose kinase II (LPS core synthesis), no gene assigned.
- CMP-KDO + phospho-heptosyl-phospho-heptosyl-heptosyl-kdo2-lipidA → CMP + H+ + kdo-phospho-heptosyl-phospho-heptosyl-heptosyl-kdo2-lipidA in the cytosol. 3-deoxy-D-manno-octulosonic acid transferase III (LPS core biosynthesis), no gene assigned.
- 4 H+ + dTDP-rhamnose + kdo-phospho-heptosyl-phospho-heptosyl-heptosyl-kdo2-lipidA → dTDP + inner core oligosaccharide lipid A in the cytosol. rhamnosyltransferase I (LPS core biosynthesis), no gene assigned.
- UDP-glucose + inner core oligosaccharide lipid A → UDP + 4 H+ + glucosyl-inner core oligosaccharide lipid A in the cytosol. glucosyltransferase I (LPS core synthesis), no gene assigned.
- UDP-glucose + glucosyl-inner core oligosaccharide lipid A → UDP + galactosyl-glucosyl-inner core oligosaccharide lipid A in the cytosol. galactosyltransferase I (LPS core synthesis), no gene assigned.
- UDP-glucose + galactosyl-glucosyl-inner core oligosaccharide lipid A → UDP + glucosyl-galactosyl-glucosyl-inner core oligosaccharide lipid A in the cytosol. glucosyltransferase II (LPS core synthesis), no gene assigned.
- UDP-glucose + glucosyl-galactosyl-glucosyl-inner core oligosaccharide lipid A → UDP + glucosyl-glucosyl-galactosyl-glucosyl-inner core oligosaccharide lipid A in the cytosol. glucosyltransferase III (LPS core synthesis), no gene assigned.
- ADP-L-glycero-D-manno-heptose + glucosyl-glucosyl-galactosyl-glucosyl-inner core oligosaccharide lipid A → ADP + core oligosaccharide lipid A in the cytosol. heptosyltransferase IV (LPS core synthesis), no gene assigned.